Others in Yokenella regensburgei ATCC 43003
Subsystem of AGORA 1.03 Yokenella regensburgei ATCC 43003, a genome-scale metabolic model of Yokenella regensburgei ATCC 43003. It holds 5 reactions and 4 genes.

1. Choline-TMA lyase
   Choline -> acetaldehyde + trimethylamine  (cytosol)

2. Carnityl-CoA dehydratse, EC 4.2.1.149
   L-Carnitinyl-CoA <-> crotonobetainyl-CoA + H2O  (cytosol)
   Genes: g.23117.CDS.2946

3. 2,3-dihydroxybenzoate adenylate synthase, EC 2.7.7.58
   2,3-Dihydroxybenzoate + ATP + H+ -> (2,3-Dihydroxybenzoyl)adenylate + Diphosphate  (cytosol)
   Genes: g.23117.CDS.2271

4. NADPH protein-disulfide oxidoreductase
   NADP+ + Protein dithiol <-> H+ + NADPH + Protein disulfide  (cytosol)
   Genes: g.23117.CDS.804

5. Peptide-methionine thioredoxin-disulfide S-oxidoreductase
   H2O + Peptide-L-methionine + Oxidized thioredoxin <-> Peptide-L-methionine (R)-S-oxide + Reduced thioredoxin  (cytosol)
   Genes: g.23117.CDS.2091

Genes: g.23117.CDS.2946, g.23117.CDS.2271, g.23117.CDS.804, g.23117.CDS.2091